Pathway: Biosynthesis of cofactors - Alkalihalobacillus sp. LMS39 (part 2 of 2)
KEGG pathway alkl01240
Organism: Alkalihalobacillus sp. LMS39 (Prokaryotes > Bacteria > Bacilli > Alkalihalobacillus)
Genes are placed on KEGG's reference pathway by orthology. The organism may not use every step.

[Heme biosynthesis, plants and bacteria, glutamate => heme (module M00121, partly present)]
Step 1: L-Glutamate => L-Glutamyl-tRNA(Glu). tRNA(Glu) + L-Glutamate + ATP <=> L-Glutamyl-tRNA(Glu) + Diphosphate + AMP (R05578, EC 6.1.1.24). Catalysed by nondiscriminating glutamyl-tRNA synthetase: gltX (MM271_00590).
Step 2: L-Glutamyl-tRNA(Glu) => (S)-4-Amino-5-oxopentanoate. Reaction R04109 (hemA), as in step 1 of module M00926.
Step 3: (S)-4-Amino-5-oxopentanoate => 5-Aminolevulinate. Reaction R02272 (MM271_05125, hemL), as in step 2 of module M00926.
Step 4: 5-Aminolevulinate => Porphobilinogen. Reaction R00036 (hemB), as in step 3 of module M00926.
Step 5: Porphobilinogen => Hydroxymethylbilane. Reaction R00084 (hemC), as in step 4 of module M00926.
Step 6: Hydroxymethylbilane => Uroporphyrinogen III. Reaction R03165 (MM271_11990, MM271_19410, cobA), as in step 5 of module M00926.
Step 7: Uroporphyrinogen III => Coproporphyrinogen III. Reaction R03197 (hemE), as in step 6 of module M00926.
Step 8: Coproporphyrinogen III => Protoporphyrinogen IX. Reaction R03220 or R06895. No gene is listed for this step.
Step 9: Protoporphyrinogen IX => Protoporphyrin. Protoporphyrinogen IX + 3 Oxygen <=> Protoporphyrin + 3 Hydrogen peroxide (R03222, EC 1.3.3.4). Catalysed by protoporphyrinogen/coproporphyrinogen III oxidase: hemY.
Step 10: Protoporphyrin => Heme. Protoporphyrin + Fe2+ <=> Heme + 2 H+ (R00310, EC 4.98.1.1). Catalysed by protoporphyrin/coproporphyrin ferrochelatase: hemH.

[Pimeloyl-ACP biosynthesis, BioC-BioH pathway, malonyl-ACP => pimeloyl-ACP (module M00572, partly present)]
Step 1: Malonyl-[acyl-carrier protein] => Malonyl-[acp] methyl ester. Reaction R09543. No gene is listed for this step.
Step 2: Malonyl-[acp] methyl ester => 3-Ketoglutaryl-[acp] methyl ester. Malonyl-[acp] methyl ester + Malonyl-[acyl-carrier protein] <=> 3-Ketoglutaryl-[acp] methyl ester + CO2 + Acyl-carrier protein (R10115, EC 2.3.1.179). Catalysed by 3-oxoacyl-[acyl-carrier-protein] synthase II: fabF (MM271_18515).
Step 3: 3-Ketoglutaryl-[acp] methyl ester => 3-Hydroxyglutaryl-[acp] methyl ester. 3-Ketoglutaryl-[acp] methyl ester + NADPH + H+ <=> 3-Hydroxyglutaryl-[acp] methyl ester + NADP+ (R10116, EC 1.1.1.100). Catalysed by 3-oxoacyl-[acyl-carrier protein] reductase: fabG (MM271_03500), MM271_05500, MM271_16325, fabG (MM271_16830).
Step 4: 3-Hydroxyglutaryl-[acp] methyl ester => Enoylglutaryl-[acp] methyl ester. 3-Hydroxyglutaryl-[acp] methyl ester <=> Enoylglutaryl-[acp] methyl ester + H2O (R10117, EC 4.2.1.59). Catalysed by 3-hydroxyacyl-[acyl-carrier-protein] dehydratase: fabZ (MM271_22400).
Step 5: Enoylglutaryl-[acp] methyl ester => Glutaryl-[acp] methyl ester. Enoylglutaryl-[acp] methyl ester + NADPH + H+ <=> Glutaryl-[acp] methyl ester + NADP+ (R10118, EC 1.3.1.10). Catalysed by enoyl-[acyl-carrier protein] reductase I: fabI (MM271_18255).
Step 6: Glutaryl-[acp] methyl ester => 3-Ketopimeloyl-[acp] methyl ester. Glutaryl-[acp] methyl ester + Malonyl-[acyl-carrier protein] <=> 3-Ketopimeloyl-[acp] methyl ester + CO2 + Acyl-carrier protein (R10119, EC 2.3.1.179). Catalysed by 3-oxoacyl-[acyl-carrier-protein] synthase II: fabF.
Step 7: 3-Ketopimeloyl-[acp] methyl ester => 3-Hydroxypimeloyl-[acp] methyl ester. 3-Ketopimeloyl-[acp] methyl ester + NADPH + H+ <=> 3-Hydroxypimeloyl-[acp] methyl ester + NADP+ (R10120, EC 1.1.1.100). Catalysed by 3-oxoacyl-[acyl-carrier protein] reductase: fabG, MM271_05500, MM271_16325.
Step 8: 3-Hydroxypimeloyl-[acp] methyl ester => Enoylpimeloyl-[acp] methyl ester. 3-Hydroxypimeloyl-[acp] methyl ester <=> Enoylpimeloyl-[acp] methyl ester + H2O (R10121, EC 4.2.1.59). Catalysed by 3-hydroxyacyl-[acyl-carrier-protein] dehydratase: fabZ.
Step 9: Enoylpimeloyl-[acp] methyl ester => Pimeloyl-[acyl-carrier protein] methyl ester. Enoylpimeloyl-[acp] methyl ester + NADPH + H+ <=> Pimeloyl-[acyl-carrier protein] methyl ester + NADP+ (R10122, EC 1.3.1.10). Catalysed by enoyl-[acyl-carrier protein] reductase I: fabI.
Step 10: Pimeloyl-[acyl-carrier protein] methyl ester => Pimeloyl-[acyl-carrier protein]. Reaction R09725. No gene is listed for this step.

[Tetrahydrofolate biosynthesis, mediated by ribA and trpF, GTP => THF (module M00840, partly present)]
Step 1: GTP => 2,5-Diamino-6-(5-phospho-D-ribosylamino)pyrimidin-4(3H)-one. Reaction R00425 (MM271_14425), as in step 1 of module M00125.
Step 2: 2,5-Diamino-6-(5-phospho-D-ribosylamino)pyrimidin-4(3H)-one => Dihydroneopterin phosphate. Reaction R11072. No gene is listed for this step.
Step 3: Dihydroneopterin phosphate => 7,8-Dihydroneopterin. Reaction R04621. No gene is listed for this step.
Step 4: 7,8-Dihydroneopterin => 6-(Hydroxymethyl)-7,8-dihydropterin. 7,8-Dihydroneopterin <=> Glycolaldehyde + 6-(Hydroxymethyl)-7,8-dihydropterin (R03504, EC 4.1.2.25). Catalysed by 7,8-dihydroneopterin aldolase/epimerase/oxygenase: folB (MM271_00435).
Step 5: 6-(Hydroxymethyl)-7,8-dihydropterin => 6-Hydroxymethyl-7,8-dihydropterin diphosphate. ATP + 6-(Hydroxymethyl)-7,8-dihydropterin <=> AMP + 6-Hydroxymethyl-7,8-dihydropterin diphosphate (R03503, EC 2.7.6.3). Catalysed by 2-amino-4-hydroxy-6-hydroxymethyldihydropteridine diphosphokinase: folK (MM271_00440).
Step 6: From the product of step 4: 6-(Hydroxymethyl)-7,8-dihydropterin => Dihydropteroate. 6-(Hydroxymethyl)-7,8-dihydropterin + 4-Aminobenzoate <=> Dihydropteroate + H2O (R03066, EC 2.5.1.15). Catalysed by dihydropteroate synthase: folP (MM271_00430).
Step 7: From the product of step 5: 6-Hydroxymethyl-7,8-dihydropterin diphosphate => Dihydropteroate. 6-Hydroxymethyl-7,8-dihydropterin diphosphate + 4-Aminobenzoate <=> Diphosphate + Dihydropteroate (R03067, EC 2.5.1.15). Catalysed by dihydropteroate synthase: folP.
Step 8: Dihydropteroate => Dihydrofolate. ATP + Dihydropteroate + L-Glutamate <=> ADP + Orthophosphate + Dihydrofolate (R02237, EC 6.3.2.12, 6.3.2.17). Catalysed by dihydrofolate synthase / folylpolyglutamate synthase: MM271_19360, MM271_20815.
Step 9: Dihydrofolate <=> Tetrahydrofolate. Tetrahydrofolate + NAD+ <=> Dihydrofolate + NADH + H+ (R00936, EC 1.5.1.3). Catalysed by dihydrofolate reductase: MM271_21220. Alternatively: Tetrahydrofolate + NADP+ <=> Dihydrofolate + NADPH + H+ (R00939, EC 1.5.1.3). Catalysed by dihydrofolate reductase: MM271_21220.

[Cobalamin biosynthesis, aerobic, uroporphyrinogen III => precorrin 2 => cobyrinate a,c-diamide (module M00925, partly present)]
Step 1: Uroporphyrinogen III => Precorrin 2. Reaction R03194 (cobA), as in step 1 of module M00924.
Step 2: Precorrin 2 => Precorrin 3A. S-Adenosyl-L-methionine + Precorrin 2 <=> S-Adenosyl-L-homocysteine + Precorrin 3A + H+ (R03948, EC 2.1.1.130). Catalysed by precorrin-2/cobalt-factor-2 C20-methyltransferase: cobI.
Step 3: Precorrin 3A => Precorrin 3B. Reaction R05217. No gene is listed for this step.
Step 4: Precorrin 3B => Precorrin 4. Reaction R05180. No gene is listed for this step.
Step 5: Precorrin 4 => Precorrin 5. S-Adenosyl-L-methionine + Precorrin 4 <=> S-Adenosyl-L-homocysteine + Precorrin 5 (R05181, EC 2.1.1.133). Catalysed by precorrin-4/cobalt-precorrin-4 C11-methyltransferase: cobM.
Step 6: Precorrin 5 => Precorrin 6X. Reaction R05219. No gene is listed for this step.
Step 7: Precorrin 6X => Precorrin 6Y. Precorrin 6Y + NADP+ <=> Precorrin 6X + NADPH + H+ (R05150, EC 1.3.1.54). Catalysed by precorrin-6A/cobalt-precorrin-6A reductase: cobK.
Step 8: Precorrin 6Y => Precorrin 8X. 2 S-Adenosyl-L-methionine + Precorrin 6Y <=> 2 S-Adenosyl-L-homocysteine + Precorrin 8X + CO2 (R05149, EC 2.1.1.132). Catalysed by precorrin-6B C5,15-methyltransferase / cobalt-precorrin-6B C5,C15-methyltransferase: cbiE.
Step 9: Precorrin 8X <=> Hydrogenobyrinate (R05177, EC 5.4.99.61). Catalysed by precorrin-8X/cobalt-precorrin-8 methylmutase: MM271_10510.
Step 10: Hydrogenobyrinate => Hydrogenobyrinate a,c diamide. Hydrogenobyrinate + 2 L-Glutamine + 2 ATP + 2 H2O <=> Hydrogenobyrinate a,c diamide + 2 Orthophosphate + 2 L-Glutamate + 2 ADP (R05224, EC 6.3.5.9). Catalysed by cobyrinic acid a,c-diamide synthase: MM271_10540.
Step 11: Hydrogenobyrinate a,c diamide => Cob(II)yrinate a,c diamide. Reaction R05227. No gene is listed for this step.

[De novo pyrimidine biosynthesis, glutamine (+ PRPP) => UMP (module M00051, partly present)]
Step 1: L-Glutamine => Carbamoyl phosphate. 2 ATP + L-Glutamine + HCO3- + H2O <=> 2 ADP + Orthophosphate + L-Glutamate + Carbamoyl phosphate (R00575, EC 6.3.5.5). Catalysed by carbamoyl-phosphate synthase large subunit: carB (MM271_16980), MM271_18650; carbamoyl-phosphate synthase small subunit: MM271_16985, MM271_18655.
Step 2: Carbamoyl phosphate => N-Carbamoyl-L-aspartate. Carbamoyl phosphate + L-Aspartate <=> Orthophosphate + N-Carbamoyl-L-aspartate (R01397, EC 2.1.3.2). Catalysed by aspartate carbamoyltransferase catalytic subunit: MM271_16995.
Step 3: N-Carbamoyl-L-aspartate => (S)-Dihydroorotate. (S)-Dihydroorotate + H2O <=> N-Carbamoyl-L-aspartate (R01993, EC 3.5.2.3). Catalysed by dihydroorotase: MM271_16990.
Step 4: (S)-Dihydroorotate => Orotate. (S)-Dihydroorotate + NAD+ <=> Orotate + H+ + NADH (R01869, EC 1.3.1.14). Catalysed by dihydroorotate dehydrogenase electron transfer subunit: MM271_16975; dihydroorotate dehydrogenase (NAD+) catalytic subunit: MM271_16970.
Step 5: Orotate + 5-Phospho-alpha-D-ribose 1-diphosphate => Orotidine 5'-phosphate. Orotidine 5'-phosphate + Diphosphate <=> Orotate + 5-Phospho-alpha-D-ribose 1-diphosphate (R01870, EC 2.4.2.10). Catalysed by orotate phosphoribosyltransferase: pyrE (MM271_16960).
Step 6: Orotidine 5'-phosphate => UMP. Orotidine 5'-phosphate <=> UMP + CO2 (R00965, EC 4.1.1.23). Catalysed by orotidine-5'-phosphate decarboxylase: pyrF (MM271_16965).

[NAD biosynthesis, tryptophan => quinolinate => NAD (module M00912, partly present)]
Step 1: L-Tryptophan => L-Formylkynurenine. L-Tryptophan + Oxygen <=> L-Formylkynurenine (R00678, EC 1.13.11.11). Catalysed by tryptophan 2,3-dioxygenase: kynA (MM271_18040).
Step 2: L-Formylkynurenine => L-Kynurenine. L-Formylkynurenine + H2O <=> Formate + L-Kynurenine (R01959, EC 3.5.1.9). Catalysed by arylformamidase: MM271_12280, kynB (MM271_18045).
Step 3: L-Kynurenine => 3-Hydroxy-L-kynurenine. Reaction R01960. No gene is listed for this step.
Step 4: 3-Hydroxy-L-kynurenine => 3-Hydroxyanthranilate. 3-Hydroxy-L-kynurenine + H2O <=> 3-Hydroxyanthranilate + L-Alanine (R02668, EC 3.7.1.3). Catalysed by kynureninase: kynU (MM271_18050).
Step 5: 3-Hydroxyanthranilate => 2-Amino-3-carboxymuconate semialdehyde. Reaction R02665. No gene is listed for this step.
Step 6: 2-Amino-3-carboxymuconate semialdehyde => Quinolinate. Quinolinate + H2O <=> 2-Amino-3-carboxymuconate semialdehyde (R04293). Non-enzymatic.
Step 7: Quinolinate => Nicotinate D-ribonucleotide. Reaction R03348 (nadC), as in step 3 of module M00115.
Step 8: Nicotinate D-ribonucleotide => Deamino-NAD+. Reaction R03005 (nadD, MM271_08455), as in step 4 of module M00115.
Step 9: Deamino-NAD+ => NAD+. Reaction R00189 (nadE), as in step 5 of module M00115.

[Menaquinone biosynthesis, futalosine pathway (module M00930, partly present)]
Step 1: Chorismate => 3-[(1-Carboxyvinyl)oxy]benzoate. Chorismate <=> 3-[(1-Carboxyvinyl)oxy]benzoate + H2O (R10666, EC 4.2.1.151). Catalysed by chorismate dehydratase: MM271_13905.
Step 2: 3-[(1-Carboxyvinyl)oxy]benzoate => 6-Amino-6-deoxyfutalosine. S-Adenosyl-L-methionine + 3-[(1-Carboxyvinyl)oxy]benzoate + H2O <=> 6-Amino-6-deoxyfutalosine + L-Methionine + HCO3- (R10667, EC 2.5.1.120). Catalysed by aminodeoxyfutalosine synthase: mqnE (MM271_21105).
Step 3: 6-Amino-6-deoxyfutalosine => Futalosine. Reaction R10695. No gene is listed for this step.
Step 4: Futalosine => Dehypoxanthine futalosine. Futalosine + H2O <=> Dehypoxanthine futalosine + Hypoxanthine (R08587, EC 3.2.2.26). Catalysed by futalosine hydrolase: MM271_12525.
Step 5: Dehypoxanthine futalosine => Cyclic dehypoxanthine futalosine. Dehypoxanthine futalosine + S-Adenosyl-L-methionine <=> Cyclic dehypoxanthine futalosine + 5'-Deoxyadenosine + L-Methionine (R08588, EC 1.21.98.1). Catalysed by cyclic dehypoxanthinyl futalosine synthase: mqnC (MM271_19760).
Step 6: Cyclic dehypoxanthine futalosine => 1,4-Dihydroxy-6-naphthoate. Cyclic dehypoxanthine futalosine <=> 1,4-Dihydroxy-6-naphthoate + Glycerone (R08589, EC 4.1.99.29). Catalysed by 5,8-dihydroxy-2-naphthoate synthase: MM271_12530.

[Further reactions]
  Demethylmenaquinol => Menaquinol. Demethylmenaquinol + S-Adenosyl-L-methionine <=> Menaquinol + S-Adenosyl-L-homocysteine (R09736, EC 2.1.1.163). Catalysed by demethylmenaquinone methyltransferase / 2-methoxy-6-polyprenyl-1,4-benzoquinol methylase: MM271_13920.
  4-Hydroxybenzoate + all-trans-Polyprenyl diphosphate => 4-Hydroxy-3-polyprenylbenzoate. all-trans-Polyprenyl diphosphate + 4-Hydroxybenzoate <=> 4-Hydroxy-3-polyprenylbenzoate + Diphosphate (R05000, EC 2.5.1.39). Catalysed by 4-hydroxybenzoate polyprenyltransferase: ubiA (MM271_13915).
  4-Hydroxy-3-polyprenylbenzoate => 2-Polyprenylphenol. 2-Polyprenylphenol + CO2 <=> 4-Hydroxy-3-polyprenylbenzoate (R04985, EC 4.1.1.98). Catalysed by 4-hydroxy-3-polyprenylbenzoate decarboxylase: MM271_06885; flavin prenyltransferase: MM271_13910.
  2-Methoxy-6-all-trans-polyprenyl-1,4-benzoquinol => 5-Methoxy-2-methyl-3-(all-trans-polyprenyl)benzene-1,4-diol. S-Adenosyl-L-methionine + 2-Methoxy-6-all-trans-polyprenyl-1,4-benzoquinol <=> S-Adenosyl-L-homocysteine + 5-Methoxy-2-methyl-3-(all-trans-polyprenyl)benzene-1,4-diol (R09737, EC 2.1.1.201). Catalysed by demethylmenaquinone methyltransferase / 2-methoxy-6-polyprenyl-1,4-benzoquinol methylase: MM271_13920.
  Glycine => Iminoglycine. Glycine + Oxygen <=> Iminoglycine + Hydrogen peroxide (R07463, EC 1.4.3.19). Catalysed by glycine oxidase: thiO (MM271_09115).
  D-Fructose 6-phosphate => D-Mannose 6-phosphate. D-Mannose 6-phosphate <=> D-Fructose 6-phosphate (R00772, EC 5.3.1.8). Catalysed by mannose-6-phosphate isomerase: manA (MM271_17895).
  D-Glucose 1-phosphate => UDP-glucose. UTP + D-Glucose 1-phosphate <=> Diphosphate + UDP-glucose (R00289, EC 2.7.7.9). Catalysed by UTP--glucose-1-phosphate uridylyltransferase: galU (MM271_22245), galU (MM271_22380).
  UDP-glucose => UDP-glucuronate. UDP-glucose + H2O + 2 NAD+ <=> UDP-glucuronate + 2 NADH + 2 H+ (R00286, EC 1.1.1.22). Catalysed by UDPglucose 6-dehydrogenase: MM271_22240.
  2-Oxo-3-hydroxy-4-phosphobutanoate <=> O-Phospho-4-hydroxy-L-threonine. O-Phospho-4-hydroxy-L-threonine + 2-Oxoglutarate <=> 2-Oxo-3-hydroxy-4-phosphobutanoate + L-Glutamate (R05085, EC 2.6.1.52). Catalysed by phosphoserine aminotransferase: serC (MM271_07765).
  Pimelate => Pimeloyl-CoA. ATP + Pimelate + CoA <=> AMP + Diphosphate + Pimeloyl-CoA (R03209, EC 6.2.1.14). Catalysed by 6-carboxyhexanoate--CoA ligase: MM271_06855.
  Phosphoenolpyruvate => (2R)-O-Phospho-3-sulfolactate. (2R)-O-Phospho-3-sulfolactate <=> Sulfite + Phosphoenolpyruvate (R07476, EC 4.4.1.19). Catalysed by phosphosulfolactate synthase: MM271_14975.
  (2R)-O-Phospho-3-sulfolactate => (2R)-3-Sulfolactate. (2R)-O-Phospho-3-sulfolactate + H2O <=> (2R)-3-Sulfolactate + Orthophosphate (R05789, EC 3.1.3.71). Catalysed by 2-phosphosulfolactate phosphatase: MM271_08645, MM271_14970.
  Long-chain acyl-[acyl-carrier protein] => Pimeloyl-[acyl-carrier protein]. Long-chain acyl-[acyl-carrier protein] + 2 Reduced flavodoxin + 3 Oxygen <=> Pimeloyl-[acyl-carrier protein] + n-Alkanal + 2 Oxidized flavodoxin + 3 H2O (R10123, EC 1.14.14.46). Catalysed by pimeloyl-[acyl-carrier protein] synthase: MM271_06880.
  3-Aminopropanal => beta-Alanine. 3-Aminopropanal + NAD+ + H2O <=> beta-Alanine + NADH + H+ (R00904, EC 1.2.1.3). Catalysed by aldehyde dehydrogenase (NAD+): MM271_14745.
  8-Amino-7-(carboxyamino)nonanoate => Dethiobiotin. 8-Amino-7-(carboxyamino)nonanoate + ATP <=> Dethiobiotin + ADP + Orthophosphate (R12934, EC 6.3.3.3). Catalysed by dethiobiotin synthetase: bioD.
  [Lipoyl-carrier protein E2]-N6-octanoyl-L-lysine => Enzyme N6-(dihydrolipoyl)lysine. [Lipoyl-carrier protein E2]-N6-octanoyl-L-lysine + [Fe-S] cluster scaffold protein carrying a [4Fe-4S]2+ cluster + 2 S-Adenosyl-L-methionine + 2 Reduced [2Fe-2S] ferredoxin + 8 H+ <=> Enzyme N6-(dihydrolipoyl)lysine + [Fe-S] cluster scaffold protein + 2 Hydrogen sulfide + 4 Fe2+ + 2 L-Methionine + 2 5'-Deoxyadenosine + 2 Oxidized [2Fe-2S] ferredoxin (R12423, EC 2.8.1.8). Catalysed by lipoyl synthase: lipA.
  Fe-coproporphyrin III => Heme. Fe-coproporphyrin III + 2 S-Adenosyl-L-methionine <=> Heme + 2 CO2 + 2 5'-Deoxyadenosine + 2 L-Methionine (R12002, EC 1.3.98.6). Catalysed by AdoMet-dependent heme synthase: MM271_09265.
  D-Ribose 5-phosphate + D-Glyceraldehyde 3-phosphate + L-Glutamine => Pyridoxal phosphate. D-Ribose 5-phosphate + D-Glyceraldehyde 3-phosphate + L-Glutamine <=> Pyridoxal phosphate + L-Glutamate + 3 H2O + Orthophosphate (R10089, EC 4.3.3.6). Catalysed by pyridoxal 5'-phosphate synthase pdxS subunit: pdxS (MM271_00075); pyridoxal 5'-phosphate synthase pdxT subunit: pdxT (MM271_00080).
  4-Amino-4-deoxychorismate => 4-Aminobenzoate. 4-Amino-4-deoxychorismate <=> 4-Aminobenzoate + Pyruvate (R05553, EC 4.1.3.38). Catalysed by 4-amino-4-deoxychorismate lyase: pabC (MM271_00425).
  Phylloquinone => Phylloquinol. Phylloquinone + NADH + H+ <=> Phylloquinol + NAD+ (R03816, EC 1.6.5.2). Catalysed by NAD(P)H dehydrogenase (quinone): wrbA (MM271_11970), wrbA (MM271_15035); NAD(P)H dehydrogenase (quinone): MM271_03510, MM271_06010.
  Heme => Heme O. Heme + H2O + trans,trans-Farnesyl diphosphate <=> Heme O + Diphosphate (R07411, EC 2.5.1.141). Catalysed by heme o synthase: cyoE (MM271_17370).
  Heme O => Heme A. Heme O + H2O + 2 Acceptor <=> Heme A + 2 Reduced acceptor (R07412, EC 1.17.99.9). Catalysed by heme a synthase: MM271_17375.
  GTP => 7,8-Dihydroneopterin 3'-triphosphate. GTP + H2O <=> 7,8-Dihydroneopterin 3'-triphosphate + Formate (R00424, EC 3.5.4.16). Catalysed by GTP cyclohydrolase IA: folE (MM271_13935); GTP cyclohydrolase IB: folE2 (MM271_12775).
  7,8-Dihydroneopterin 3'-triphosphate => 6-Pyruvoyltetrahydropterin. 7,8-Dihydroneopterin 3'-triphosphate <=> 6-Pyruvoyltetrahydropterin + Triphosphate (R04286, EC 4.2.3.12). Catalysed by 6-pyruvoyltetrahydropterin/6-carboxytetrahydropterin synthase: queD (MM271_20220).
  4-Methyl-5-(2-phosphooxyethyl)thiazole + 4-Amino-5-hydroxymethyl-2-methylpyrimidine diphosphate => Thiamin monophosphate. 4-Amino-5-hydroxymethyl-2-methylpyrimidine diphosphate + 4-Methyl-5-(2-phosphooxyethyl)thiazole <=> Diphosphate + Thiamin monophosphate (R03223, EC 2.5.1.3). Catalysed by thiamine-phosphate pyrophosphorylase: thiE.
  Menaquinone => Menaquinol. Menaquinone + H+ + NADH <=> Menaquinol + NAD+ (R02964, EC 1.6.5.2). Catalysed by NAD(P)H dehydrogenase (quinone): wrbA; NAD(P)H dehydrogenase (quinone): MM271_03510, MM271_06010.
  NAD+ => NADP+. ATP + NAD+ <=> ADP + NADP+ (R00104, EC 2.7.1.23). Catalysed by NAD+ kinase: MM271_18300, MM271_20025.
  Dihydrofolate <=> Folate. Dihydrofolate + NAD+ <=> Folate + NADH + H+ (R02235, EC 1.5.1.3). Catalysed by dihydrofolate reductase: MM271_21220.
  Folate => Tetrahydrofolate. Tetrahydrofolate + 2 NAD+ <=> Folate + 2 NADH + 2 H+ (R00937, EC 1.5.1.3). Catalysed by dihydrofolate reductase: MM271_21220.
  Tetrahydrofolate <=> THF-L-glutamate. ATP + Tetrahydrofolate + L-Glutamate <=> ADP + Orthophosphate + THF-L-glutamate (R00942, EC 6.3.2.17). Catalysed by dihydrofolate synthase / folylpolyglutamate synthase: MM271_19360, MM271_20815.
  Folate => Tetrahydrofolate. Tetrahydrofolate + 2 NADP+ <=> Folate + 2 NADPH + 2 H+ (R00940, EC 1.5.1.3). Catalysed by dihydrofolate reductase: MM271_21220.
  Dihydrofolate <=> Folate. Dihydrofolate + NADP+ <=> Folate + NADPH + H+ (R02236, EC 1.5.1.3). Catalysed by dihydrofolate reductase: MM271_21220.
  UDP-glucuronate <=> UDP-D-galacturonate (R01385, EC 5.1.3.6). Catalysed by UDP-glucuronate 4-epimerase: MM271_22255.
  Thiamine => 5-(2-Hydroxyethyl)-4-methylthiazole + 4-Amino-5-hydroxymethyl-2-methylpyrimidine. Thiamine + H2O <=> 4-Amino-5-hydroxymethyl-2-methylpyrimidine + 5-(2-Hydroxyethyl)-4-methylthiazole + H+ (R02133, EC 3.5.99.2). Catalysed by thiaminase (transcriptional activator TenA): tenA (MM271_12585), tenA (MM271_17625).
  4-Amino-5-hydroxymethyl-2-methylpyrimidine => 4-Amino-2-methyl-5-(phosphooxymethyl)pyrimidine. ATP + 4-Amino-5-hydroxymethyl-2-methylpyrimidine <=> ADP + 4-Amino-2-methyl-5-(phosphooxymethyl)pyrimidine (R03471, EC 2.7.1.49). Catalysed by hydroxymethylpyrimidine/phosphomethylpyrimidine kinase: thiD.
  Enzyme N6-(dihydrolipoyl)lysine <=> Enzyme N6-(lipoyl)lysine. Enzyme N6-(dihydrolipoyl)lysine + NAD+ <=> Enzyme N6-(lipoyl)lysine + NADH + H+ (R07618, EC 1.8.1.4). Catalysed by dihydrolipoyl dehydrogenase: lpdA (MM271_04430), lpdA (MM271_10275), lpdA (MM271_17505).
  L-Methionine => S-Adenosyl-L-methionine. Orthophosphate + Diphosphate + S-Adenosyl-L-methionine <=> ATP + L-Methionine + H2O (R00177, EC 2.5.1.6). Catalysed by S-adenosylmethionine synthetase: metK (MM271_20455).
  Nicotinate => Nicotinate D-ribonucleotide. Nicotinate D-ribonucleotide + Diphosphate + ADP + Orthophosphate <=> Nicotinate + 5-Phospho-alpha-D-ribose 1-diphosphate + ATP + H2O + H+ (R01724, EC 6.3.4.21). Catalysed by nicotinate phosphoribosyltransferase: MM271_03140, MM271_20160.
  Cob(I)alamin => Cobamide coenzyme. ATP + Cob(I)alamin <=> Triphosphate + Cobamide coenzyme (R01492, EC 2.5.1.17). Catalysed by cob(I)alamin adenosyltransferase: MM271_14220.
  L-Cysteine => [Enzyme]-S-sulfanylcysteine. [Enzyme]-cysteine + L-Cysteine <=> [Enzyme]-S-sulfanylcysteine + L-Alanine (R07460, EC 2.8.1.7). Catalysed by cysteine desulfurase: MM271_07930, MM271_08140, MM271_20045, MM271_21425.
  7,8-Dihydrobiopterin => Tetrahydrobiopterin. Tetrahydrobiopterin + NADP+ <=> 7,8-Dihydrobiopterin + NADPH + H+ (R11765, EC 1.5.1.3). Catalysed by dihydrofolate reductase: MM271_21220.
  THF-polyglutamate <=> THF-polyglutamate. ATP + THF-polyglutamate(n) + L-Glutamate <=> ADP + Orthophosphate + THF-polyglutamate(n+1) (R04241, EC 6.3.2.17). Catalysed by dihydrofolate synthase / folylpolyglutamate synthase: MM271_19360, MM271_20815.

[Modules complete in this genome]
  Riboflavin biosynthesis, plants and bacteria, GTP => riboflavin/FMN/FAD (M00125)
  Thiamine biosynthesis, prokaryotes, AIR (+ DXP/tyrosine) => TMP/TPP (M00127)
  Adenine ribonucleotide biosynthesis, IMP => ADP,ATP (M00049)
  Pyrimidine ribonucleotide biosynthesis, UMP => UDP/UTP,CDP/CTP (M00052)
  C1-unit interconversion, prokaryotes (M00140)
  NAD biosynthesis, aspartate => quinolinate => NAD (M00115)
  Pantothenate biosynthesis, valine/L-aspartate => pantothenate (M00119)
  Coenzyme A biosynthesis, pantothenate => CoA (M00120)
  Cobalamin biosynthesis, cobyrinate a,c-diamide => cobalamin (M00122)
  Biotin biosynthesis, pimeloyl-ACP/CoA => biotin (M00123)
  Biotin biosynthesis, BioI pathway, long-chain-acyl-ACP => pimeloyl-ACP => biotin (M00573)
  Biotin biosynthesis, BioW pathway, pimelate => pimeloyl-CoA => biotin (M00577)
  Lipoic acid biosynthesis, animals and bacteria, octanoyl-ACP => dihydrolipoyl-H => dihydrolipoyl-E2 (M00883)
  Molybdenum cofactor biosynthesis, GTP => molybdenum cofactor (M00880)
  Heme biosynthesis, bacteria, glutamyl-tRNA => coproporphyrin III => heme (M00926)
  Pyridoxal phosphate biosynthesis, R5P + glyceraldehyde-3P + glutamine => pyridoxal-P (M00916)
